Tyrosine metabolism in Escherichia coli MS 84 1
Subsystem of AGORA2 Escherichia coli MS 84 1, a genome-scale metabolic model of Escherichia coli MS 84 1, version 2.01. It holds 19 reactions and 32 genes.

- 3,4-Dihydroxymandelaldehyde + H+ + NADH <=> 3,4-Dihydroxyphenylethyleneglycol + NAD+ in the cytosol. 3, 4-Dihydroxyphenylethyleneglycol:NAD+ Oxidoreductase (EC 1.1.1.1), encoded by WP_024199058.1 or HMPREF9536_RS18155 or HMPREF9536_RS20870 or WP_000855625.1 or HMPREF9536_RS15115 or WP_000737352.1 or HMPREF9536_RS02440 or HMPREF9536_RS07420. Rhea 31150; KEGG R04880; MetaNetX MNXR94833.
- 3-Hydroxyphenylacetate + H+ + NADH + O2 => (3,4-dihydroxyphenyl)acetate + H2O + NAD+ in the cytosol. 3-Hydroxyphenylacetate,NADH:oxygen oxidoreductase (3-hydroxylating) (EC 1.14.13.3), encoded by HMPREF9536_RS10545. MetaNetX MNXR15304.
- (3,4-dihydroxyphenyl)acetate + O2 => 5-Carboxymethyl-2-hydroxymuconate semialdehyde + H+ in the cytosol. 3,4-dihydroxyphenylacetate 2,3-dioxygenase (EC 1.13.11.15), encoded by (HMPREF9536_RS10515 or WP_000516989.1) or (HMPREF9536_RS10515 or WP_000516989.1). MetaNetX MNXR56777.
- 5-Carboxymethyl-2-hydroxymuconate semialdehyde + H2O + NAD+ => 5-Carboxymethyl-2-hydroxymuconate + 2 H+ + NADH in the cytosol. 4 carboxy 2 hydroxymuconate 6 semialdehyde dehydrogenase (EC 1.1.1.312), encoded by WP_000757493.1 or HMPREF9536_RS10510. MetaNetX MNXR56603.
- 5-Carboxymethyl-2-hydroxymuconate <=> 5-Carboxy-2-oxohept-3-enedioate in the cytosol. 5 carboxymethyl 2 hydroxymuconate delta isomerase (EC 5.3.3.10), encoded by HMPREF9536_RS10520. MetaNetX MNXR81415.
- 5-Carboxy-2-oxohept-3-enedioate + H+ => 2-Hydroxyhepta-2-4-dienedioate + CO2 in the cytosol. 5 carboxy 2 oxohept 3 enedioate decarboxylation (EC 4.1.1.68), encoded by HMPREF9536_RS10505. MetaNetX MNXR85217.
- 2-Hydroxyhepta-2-4-dienedioate <=> 2-Oxohept-3-ene-1,7-dioate in the cytosol. 2-hydroxyhepta-2,4-diene-1,7-dioate isomerase (EC 4.1.1.68), encoded by WP_000679074.1 or HMPREF9536_RS10505. MetaNetX MNXR85184.
- 2-Oxohept-3-ene-1,7-dioate + H2O => 2,4-Dihydroxyhept-2-enedioate in the cytosol. 2-oxo-hept-3-ene-1,7-dioate hydratase (EC 4.2.1.-), encoded by WP_000459750.1 or HMPREF9536_RS10525. MetaNetX MNXR83522.
- 2,4-Dihydroxyhept-2-enedioate => Pyruvate + Succinic semialdehyde in the cytosol. 2,4-dihydroxyhept-2-ene-1,7-dioic acid aldolase (EC 4.1.2.52), encoded by HMPREF9536_RS10530 or WP_000431698.1. MetaNetX MNXR59271.
- L-Arogenate + NAD+ <=> CO2 + NADH + L-tyrosine in the cytosol. Arogenate dehydrogenase (NAD+) (EC 1.3.1.43), encoded by 749533.3.2975_10_23.peg. MetaNetX MNXR7251.
- S-Adenosyl-L-methionine + NADPH + L-tyrosine <=> 5-Deoxyadenosine + H+ + Iminoglycine + L-methionine + NADP+ + p-Cresol in the cytosol. 2-iminoacetate synthase, encoded by 749533.3.5005.peg.
- 2-Oxoglutarate + L-tyrosine <=> 3-(4-hydroxyphenyl)pyruvate + L-glutamate in the cytosol. Tyrosine Transaminase (EC 2.6.1.1, 2.6.1.5, 2.6.1.57, 2.6.1.9), encoded by 749533.3.1918_20.peg or 749533.3.3206_21.peg or 749533.3.4281_16.peg or 749533.3.67_21.peg or 749533.3.985_21.peg. KEGG R00734; MetaNetX MNXR105000.
- 3-(4-hydroxyphenyl)pyruvate + O2 => CO2 + homogentisate in the cytosol. 4-Hydroxyphenylpyruvate:Oxygen Oxidoreductase (EC 1.13.11.27), encoded by HMPREF9536_RS07725 or HMPREF9536_RS07725. Rhea 16192; KEGG R02521; MetaNetX MNXR94843.
- 2 3-(4-hydroxyphenyl)pyruvate + O2 => 2 4-hydroxyphenylacetate + 2 CO2 in the cytosol. 4-Hydroxyphenylpyruvate:oxygen oxidoreductase (decarboxylating), encoded by WP_000815362.1.
- 4-hydroxyphenylacetate + H+ + NADH + O2 => (3,4-dihydroxyphenyl)acetate + H2O + NAD+ in the cytosol. 4-hydroxyphenylacetate,nadh[c]:oxygen oxidoreductase (3-hydroxylating) (EC 1.14.13.3), encoded by HMPREF9536_RS10545. MetaNetX MNXR72011.
- Maleylpyruvate <=> 3-Fumarylpyruvate in the cytosol. 3-Maleylpyruvate cis-trans-isomerase, encoded by WP_000861334.1.
- NAD+ + Prephenate => 3-(4-hydroxyphenyl)pyruvate + CO2 + NADH in the cytosol. prephenate dehydrogenase (EC 1.3.1.12), encoded by 749533.3.2975_10_23.peg. MetaNetX MNXR4402.
- NADP+ + Prephenate => 3-(4-hydroxyphenyl)pyruvate + CO2 + NADPH in the cytosol. PrephenateNADP+ oxidoreductase(decarboxylating) (EC 1.3.1.13), encoded by HMPREF9536_RS11290. MetaNetX MNXR4403.
- H2O + O2 + Tyramine => (4-hydroxyphenyl)acetaldehyde + Hydrogen peroxide + Ammonium in the cytosol. Tyramine:Oxygen Oxidoreductase (Deaminating) (Flavin-Containing) (Cytosol) (EC 1.4.3.21, 1.4.3.4, 1.4.9.2, 1.4.99.4), encoded by HMPREF9536_RS24700. KEGG R02382; MetaNetX MNXR104996.

Genes: 749533.3.5005.peg, WP_024199058.1, HMPREF9536_RS18155, HMPREF9536_RS20870, WP_000855625.1, HMPREF9536_RS15115, WP_000737352.1, HMPREF9536_RS02440, HMPREF9536_RS07420, HMPREF9536_RS07725, WP_000815362.1, HMPREF9536_RS10545, WP_000757493.1, HMPREF9536_RS10510, HMPREF9536_RS10505, HMPREF9536_RS10520, HMPREF9536_RS10530, WP_000431698.1, HMPREF9536_RS10515, WP_000516989.1, WP_000679074.1, 749533.3.2975_10_23.peg, WP_000861334.1, WP_000459750.1, HMPREF9536_RS10525, HMPREF9536_RS11290, HMPREF9536_RS24700, 749533.3.1918_20.peg, 749533.3.3206_21.peg, 749533.3.4281_16.peg, 749533.3.67_21.peg, 749533.3.985_21.peg